Cardiolipin Biosynthesis CL(16:1(9Z)/20:4(5Z,8Z,11Z,14Z)/22:5(4Z,7Z,10Z,13Z,16Z)/20:4(5Z,8Z,11Z,14Z)) (SMP0077995, PW079011)

Organism: Bos taurus
Category: Metabolite Pathway / Metabolic
Propagated by homology from SMP0027797

Summary
Cardiolipin (CL) is an important component of the inner mitochondrial membrane where it constitutes about 20% of the total lipid composition. It is essential for the optimal function of numerous enzymes that are involved in mitochondrial energy metabolism. (Wikipedia) Cardiolipin biosynthesis occurs mainly in the mitochondria, but there also exists an alternative synthesis route for CDP-diacylglycerol that takes place in the endoplasmic reticulum. This second route may supplement this pathway. All membrane-localized enzymes are coloured dark green in the image. First, dihydroxyacetone phosphate (or glycerone phosphate) from glycolysis is used by the cytosolic enzyme glycerol-3-phosphate dehydrogenase [NAD(+)] to synthesize sn-glycerol 3-phosphate. Second, the mitochondrial outer membrane enzyme glycerol-3-phosphate acyltransferase esterifies an acyl-group to the sn-1 position of sn-glycerol 3-phosphate to form 1-acyl-sn-glycerol 3-phosphate (lysophosphatidic acid or LPA). Third, the enzyme 1-acyl-sn-glycerol-3-phosphate acyltransferase converts LPA into phosphatidic acid (PA or 1,2-diacyl-sn-glycerol 3-phosphate) by esterifying an acyl-group to the sn-2 position of the glycerol backbone. PA is then transferred to the inner mitochondrial membrane to continue cardiolipin synthesis. Fourth, magnesium-dependent phosphatidate cytidylyltransferase catalyzes the conversion of PA into CDP-diacylglycerol. Fifth, CDP-diacylglycerol--glycerol-3-phosphate 3-phosphatidyltransferase synthesizes phosphatidylglycerophosphate (PGP). Sixth, phosphatidylglycerophosphatase and protein-tyrosine phosphatase dephosphorylates PGP to form phosphatidylglycerol (PG). Last, cardiolipin synthase catalyzes the synthesis of cardiolipin by transferring a phosphatidyl group from a second CDP-diacylglycerol to PG. It requires a divalent metal cation cofactor.

Proteins
Glycerol-3-phosphate dehydrogenase [NAD(+)], cytoplasmic (GPD1, Q5EA88); Phosphatidate cytidylyltransferase 2 (CDS2, A0JNC1); Dihydroxyacetone phosphate acyltransferase (GNPAT, A4IF87); CDP-diacylglycerol--glycerol-3-phosphate 3-phosphatidyltransferase, mitochondrial (PGS1, Q2KJ28); CRLS1 protein (CRLS1, A5PJS7); Protein tyrosine phosphatase, mitochondrial 1 (PTPMT1, Q2NKZ7); 1-acyl-sn-glycerol-3-phosphate acyltransferase delta (AGPAT4, Q5E9R2)

Metabolites
Arachidonyl-CoA; CDP-DG(16:1(9Z)/20:4(5Z,8Z,11Z,14Z)); CDP-DG(22:5(4Z,7Z,10Z,13Z,16Z)/20:4(5Z,8Z,11Z,14Z)); CL(16:1(9Z)/20:4(5Z,8Z,11Z,14Z)/22:5(4Z,7Z,10Z,13Z,16Z)/20:4(5Z,8Z,11Z,14Z)); Coenzyme A; Cytidine monophosphate; Cytidine triphosphate; Dihydroxyacetone phosphate; Glycerol 3-phosphate; Hydrogen Ion; LPA(16:1(9Z)/0:0); NAD; NADH; PA(16:1(9Z)/20:4(5Z,8Z,11Z,14Z)); PG(16:1(9Z)/20:4(5Z,8Z,11Z,14Z)); PGP(16:1(9Z)/20:4(5Z,8Z,11Z,14Z)); Palmitoleyl-CoA; Phosphate; Pyrophosphate; Water

Reactions
1. NADH + Dihydroxyacetone phosphate + Hydrogen Ion => NAD + Glycerol 3-phosphate; enzyme: Glycerol-3-phosphate dehydrogenase [NAD(+)], cytoplasmic (GPD1)
2. Palmitoleyl-CoA + Glycerol 3-phosphate => Coenzyme A + LPA(16:1(9Z)/0:0); enzyme: Dihydroxyacetone phosphate acyltransferase (GNPAT)
3. LPA(16:1(9Z)/0:0) + Arachidonyl-CoA => Coenzyme A + PA(16:1(9Z)/20:4(5Z,8Z,11Z,14Z)); enzyme: 1-acyl-sn-glycerol-3-phosphate acyltransferase delta (AGPAT4)
4. Transport: PA(16:1(9Z)/20:4(5Z,8Z,11Z,14Z)) [Mitochondrial Outer Membrane] => PA(16:1(9Z)/20:4(5Z,8Z,11Z,14Z)) [Mitochondrial Inner Membrane]
5. Cytidine triphosphate + PA(16:1(9Z)/20:4(5Z,8Z,11Z,14Z)) => Pyrophosphate + CDP-DG(16:1(9Z)/20:4(5Z,8Z,11Z,14Z)); enzyme: Phosphatidate cytidylyltransferase 2 (CDS2); EC 2.7.7.41
6. CDP-DG(16:1(9Z)/20:4(5Z,8Z,11Z,14Z)) + Glycerol 3-phosphate => Cytidine monophosphate + PGP(16:1(9Z)/20:4(5Z,8Z,11Z,14Z)); enzyme: CDP-diacylglycerol--glycerol-3-phosphate 3-phosphatidyltransferase, mitochondrial (PGS1); EC 2.7.8.5
7. Water + PGP(16:1(9Z)/20:4(5Z,8Z,11Z,14Z)) => Phosphate + PG(16:1(9Z)/20:4(5Z,8Z,11Z,14Z)); enzyme: Protein tyrosine phosphatase, mitochondrial 1 (PTPMT1)
8. CDP-DG(22:5(4Z,7Z,10Z,13Z,16Z)/20:4(5Z,8Z,11Z,14Z)) + PG(16:1(9Z)/20:4(5Z,8Z,11Z,14Z)) => Cytidine monophosphate + CL(16:1(9Z)/20:4(5Z,8Z,11Z,14Z)/22:5(4Z,7Z,10Z,13Z,16Z)/20:4(5Z,8Z,11Z,14Z)); enzyme: CRLS1 protein (CRLS1)

Linked pathways
Glycolysis via Dihydroxyacetone phosphate

References
PMID 22409430, PMID 16305752, PMID 19393038